# De Novo Triacylglycerol Biosynthesis TG(20:1(11Z)/20:2(11Z,14Z)/20:3(8Z,11Z,14Z)) (SMP0076353, PW077369)

Organism: Bos taurus
Category: Metabolic

## Description
A triglyceride (TG, triacylglycerol, TAG, or triacylglyceride) is an ester derived from glycerol and three fatty acids. Triglycerides are the main constituents of body fat in humans and other animals, as well as vegetable fat. They are also present in the blood to enable the bidirectional transference of adipose fat and blood glucose from the liver, and are a major component of human skin oils (Wikipedia). De novo biosynthesis of triglycerides is also known as the phosphatidic acid pathway, and it is mainly associated with the liver and adipose tissue. All membrane-localized enzymes are coloured dark green in the image. First, dihydroxyacetone phosphate (or glycerone phosphate) from glycolysis is used by the cytosolic enzyme glycerol-3-phosphate dehydrogenase [NAD(+)] to synthesize sn-glycerol 3-phosphate. Second, the mitochondrial outer membrane enzyme glycerol-3-phosphate acyltransferase esterifies an acyl-group to the sn-1 position of sn-glycerol 3-phosphate to form 1-acyl-sn-glycerol 3-phosphate (lysophosphatidic acid or LPA). The next three steps are localized to the endoplasmic reticulum membrane. The enzyme 1-acyl-sn-glycerol-3-phosphate acyltransferase converts LPA into phosphatidic acid (1,2-diacyl-sn-glycerol 3-phosphate) by esterifying an acyl-group to the sn-2 position of the glycerol backbone. Next, magnesium-dependent phosphatidate phosphatase catalyzes the conversion of phosphatidic acid into diacylglycerol. Last, the enzyme diacylglycerol O-acyltransferase synthesizes triacylglycerol from diacylglycerol and a fatty acyl-CoA.

## Reactions and transport
1. NADH + Dihydroxyacetone phosphate + Hydrogen Ion => NAD + Glycerol 3-phosphate; catalyst: Glycerol-3-phosphate dehydrogenase [NAD(+)], cytoplasmic (GPD1)
2. Gondoyl-CoA + Glycerol 3-phosphate => Coenzyme A + LPA(20:1(11Z)/0:0); catalyst: Dihydroxyacetone phosphate acyltransferase (GNPAT)
3. Transport: LPA(20:1(11Z)/0:0) [Mitochondrial Outer Membrane] => LPA(20:1(11Z)/0:0) [Endoplasmic Reticulum Membrane]
4. LPA(20:1(11Z)/0:0) + Eicosadienoyl-CoA => Coenzyme A + PA(20:1(11Z)/20:2(11Z,14Z)); catalyst: 1-acyl-sn-glycerol-3-phosphate acyltransferase alpha (AGPAT1)
5. Water + PA(20:1(11Z)/20:2(11Z,14Z)) => DG(20:1(11Z)/20:2(11Z,14Z)/0:0) + Phosphate; catalyst: Lipin 1 (LPIN1)
6. DG(20:1(11Z)/20:2(11Z,14Z)/0:0) + Dihomo-gamma-Linolenoyl-CoA => Coenzyme A + TG(20:1(11Z)/20:2(11Z,14Z)/20:3(8Z,11Z,14Z)); catalyst: Diacylglycerol O-acyltransferase 1 (DGAT1)

## Linked pathways
Glycolysis via Dihydroxyacetone phosphate

## Proteins
Glycerol-3-phosphate dehydrogenase [NAD(+)], cytoplasmic (GPD1, Q5EA88); Dihydroxyacetone phosphate acyltransferase (GNPAT, A4IF87); Lipin 1 (LPIN1, E1BPE8); Diacylglycerol O-acyltransferase 1 (DGAT1, Q8MK44); 1-acyl-sn-glycerol-3-phosphate acyltransferase alpha (AGPAT1, Q95JH2)

## Metabolites
Coenzyme A; DG(20:1(11Z)/20:2(11Z,14Z)/0:0); Dihomo-gamma-Linolenoyl-CoA; Dihydroxyacetone phosphate; Eicosadienoyl-CoA; Glycerol 3-phosphate; Gondoyl-CoA; Hydrogen Ion; LPA(20:1(11Z)/0:0); NAD; NADH; PA(20:1(11Z)/20:2(11Z,14Z)); Phosphate; TG(20:1(11Z)/20:2(11Z,14Z)/20:3(8Z,11Z,14Z)); Water